YL58 (AGStecher/OMM12-Resource): dopamine degradation
Organism: Blautia producta
42 reactions and 3 genes.

1. 2,5-dioxopentanoate:NADP+ 5-oxidoreductase, EC 1.2.1.3, 1.1.1.70
   H2O + NADP + 2,5-Dioxopentanoate <-> 2 H+ + 2-Oxoglutarate + NADPH  (cytosol)
   Genes: QQQ93628_1 or QQQ94016_1

2. Acetaldehyde:NAD+ oxidoreductase, EC 1.2.1.3, 1.1.1.70
   H2O + NAD + Acetaldehyde -> 2 H+ + NADH + Acetate  (cytosol)
   Genes: QQQ93628_1 or QQQ94016_1

3. 3-aminopropanal:NAD+ oxidoreductase, EC 1.2.1.3, 1.1.1.70
   2 H+ + NADH + beta-Alanine <-> H2O + NAD + 3-Aminopropanal  (cytosol)
   Genes: QQQ93628_1 or QQQ94016_1

4. D-Glyceraldehyde:NAD+ oxidoreductase, EC 1.2.1.3, 1.1.1.70
   H2O + NAD + D-Glyceraldehyde -> 2 H+ + NADH + Glycerate  (cytosol)
   Genes: QQQ93628_1

5. 4-Aminobutyraldehyde:NAD+ oxidoreductase, EC 1.2.1.3, 1.1.1.70
   H2O + NADP + 4-Aminobutanal -> 2 H+ + NADPH + GABA  (cytosol)
   Genes: QQQ93628_1

6. Tryptamine:oxygen oxidoreductase(deaminating)(flavin-containing), EC 1.4.3.4, 1.4.3.9
   H2O + O2 + Tryptamine -> H2O2 + NH3 + Indoleacetaldehyde  (cytosol)
   Genes: QQQ92255_1

7. Indole-3-acetaldehyde:NAD+ oxidoreductase, EC 1.2.1.3, 1.1.1.70
   H2O + NAD + Indoleacetaldehyde <-> 2 H+ + NADH + Indoleacetate  (cytosol)
   Genes: QQQ93628_1

8. Tyramine:oxygen oxidoreductase(deaminating)(flavin-containing), EC 1.4.3.4, 1.4.3.9
   H2O + O2 + Tyramine -> H2O2 + NH3 + 4-Hydroxyphenylacetaldehyde  (cytosol)
   Genes: QQQ92255_1

9. Aminoacetone:oxygen oxidoreductase(deaminating)(flavin-containing), EC 1.4.3.4, 1.4.3.9
   H2O + O2 + Aminoacetone -> H2O2 + NH3 + 2-Oxopropanal  (cytosol)
   Genes: QQQ92255_1

10. ALDEHYDE DEHYDROGENASE, EC 1.2.1.3, 1.1.1.70
   H2O + NAD + 2-Oxopropanal -> 2 H+ + Pyruvate + NADH  (cytosol)
   Genes: QQQ93628_1

11. 4-[(1R)-2-Amino-1-hydroxyethyl]-1,2-benzenediol:oxygen oxidoreductase(deaminating)(flavin-containing), EC 1.4.3.4, 1.4.3.9
   H2O + O2 + Arterenol -> H2O2 + NH3 + 3,4-Dihydroxymandelaldehyde  (cytosol)
   Genes: QQQ92255_1

12. 3,4-Dihydroxymandelaldehyde:NAD+ oxidoreductase, EC 1.2.1.3, 1.1.1.70
   H2O + NAD + 3,4-Dihydroxymandelaldehyde <-> 2 H+ + NADH + Dihydroxymandelic acid  (cytosol)
   Genes: QQQ93628_1 or QQQ94016_1

13. 4-aminobutanal:NAD+ 1-oxidoreductase, EC 1.2.1.3, 1.1.1.70
   H2O + NAD + 4-Aminobutanal -> 2 H+ + NADH + GABA  (cytosol)
   Genes: QQQ93628_1 or QQQ94016_1

14. Phenethylamine:oxygen oxidoreductase (deaminating), EC 1.4.3.4, 1.4.3.9
   H2O + O2 + Phenethylamine -> H2O2 + NH3 + alpha-Tolualdehyde  (cytosol)
   Genes: QQQ92255_1

15. 5-Hydroxytryptamine:oxygen oxidoreductase(deaminating)(flavin-containing), EC 1.4.3.4, 1.4.3.9
   H2O + O2 + Serotonin -> H2O2 + NH3 + 5-Hydroxyindoleacetaldehyde  (cytosol)
   Genes: QQQ92255_1

16. 5-Hydroxyindoleacetaldehyde:NAD+ oxidoreductase, EC 1.2.1.3, 1.1.1.70
   H2O + NAD + 5-Hydroxyindoleacetaldehyde <-> 2 H+ + NADH + 5-Hydroxyindoleacetate  (cytosol)
   Genes: QQQ93628_1

17. 4-[(1R)-1-Hydroxy-2-(methylamino)ethyl]-1,2-benzenediol:oxygen oxidoreductase(deaminating)(flavin-containing), EC 1.4.3.4, 1.4.3.9
   H2O + O2 + L-Adrenaline -> H2O2 + Methanamine + 3,4-Dihydroxymandelaldehyde  (cytosol)
   Genes: QQQ92255_1

18. 2-Propyn-1-al:NAD+ oxidoreductase, EC 1.2.1.3, 1.1.1.70
   H2O + NAD + 2-Propyn-1-al <-> 2 H+ + NADH + Propynoate  (cytosol)
   Genes: QQQ93628_1

19. D-Glucuronolactone:NAD+ oxidoreductase, EC 1.2.1.3, 1.1.1.70
   2 H2O + NAD + Glucurone -> 3 H+ + NADH + D-Glucarate  (cytosol)
   Genes: QQQ93628_1

20. 4-Trimethylammoniobutanal:NAD+ 1-oxidoreductase, EC 1.2.1.3, 1.1.1.70
   H2O + NAD + 4-Trimethylammoniobutanal <-> 2 H+ + NADH + gamma-butyrobetaine  (cytosol)
   Genes: QQQ93628_1 or QQQ94016_1

21. (S)-Methylmalonate semialdehyde:NAD+ oxidoreductase, EC 1.2.1.3, 1.1.1.70
   H2O + NAD + 3-Oxo-2-methylpropanoate <-> 2 H+ + NADH + Methylmalonate  (cytosol)
   Genes: QQQ93628_1

22. N-Acetylputrescine:oxygen oxidoreductase(deaminating)(flavin-containing), EC 1.4.3.4, 1.4.3.9
   H2O + O2 + N-Acetylputrescine -> H2O2 + NH3 + N4-Acetylaminobutanal  (cytosol)
   Genes: QQQ92255_1

23. N4-Acetylaminobutanal:NAD+ oxidoreductase, EC 1.2.1.3, 1.1.1.70
   H2O + NAD + N4-Acetylaminobutanal <-> 2 H+ + NADH + 4-Acetamidobutanoate  (cytosol)
   Genes: QQQ93628_1

24. Imidazole acetaldehyde:NAD+ oxidoreductase, EC 1.2.1.3, 1.1.1.70
   H2O + NAD + Imidazole acetaldehyde <-> 2 H+ + NADH + 4-Imidazoleacetate  (cytosol)
   Genes: QQQ93628_1

25. 4-(2-Aminoethyl)-1,2-benzenediol:oxygen oxidoreductase(deaminating)(flavin-containing), EC 1.4.3.4, 1.4.3.9
   H2O + O2 + Dopamine -> H2O2 + NH3 + Protocatechuatealdehyde  (cytosol)
   Genes: QQQ92255_1

26. 3,4-Dihydroxyphenylacetaldehyde:NAD+ oxidoreductase, EC 1.2.1.3, 1.1.1.70
   H2O + NAD + Protocatechuatealdehyde <-> 2 H+ + NADH + Homoprotocatechuate  (cytosol)
   Genes: QQQ93628_1

27. 3alpha,7alpha-Dihydroxy-5beta-cholestan-26-al:NAD+ oxidoreductase, EC 1.2.1.3, 1.1.1.70
   H2O + NAD + 3alpha,7alpha-Dihydroxy-5beta-cholestan-26-al <-> 2 H+ + NADH + 3alpha,7alpha-Dihydroxy-5beta-cholestanate  (cytosol)
   Genes: QQQ93628_1

28. N-Methylhistamine:oxygen oxidoreductase (deaminating) (copper-containing), EC 1.4.3.4, 1.4.3.9
   H2O + O2 + 3-Methylhistamine -> H2O2 + NH3 + Methylimidazoleacetaldehyde  (cytosol)
   Genes: QQQ92255_1

29. 3-Methoxytyramine:oxygen oxidoreductase (deaminating) (copper-containing), EC 1.4.3.4, 1.4.3.9
   H2O + O2 + 3-Methoxytyramine -> H2O2 + NH3 + 3-Methoxy-4-hydroxyphenylacetaldehyde  (cytosol)
   Genes: QQQ92255_1

30. L-Normetanephrine:oxygen oxidoreductase (deaminating) (copper-containing), EC 1.4.3.4, 1.4.3.9
   H2O + O2 + L-Normetanephrine -> H2O2 + NH3 + 3-Methoxy-4-hydroxyphenylglycolaldehyde  (cytosol)
   Genes: QQQ92255_1

31. 3-Methoxy-4-hydroxyphenylglycolaldehyde:NAD+ oxidoreductase, EC 1.2.1.3, 1.1.1.70
   H2O + NAD + 3-Methoxy-4-hydroxyphenylglycolaldehyde <-> 2 H+ + NADH + Vanillylmandelic acid  (cytosol)
   Genes: QQQ93628_1 or QQQ94016_1

32. L-Metanephrine:oxygen oxidoreductase (deaminating) (flavin-containing), EC 1.4.3.4, 1.4.3.9
   H2O + O2 + L-Metanephrine -> H2O2 + Methanamine + 3-Methoxy-4-hydroxyphenylglycolaldehyde  (cytosol)
   Genes: QQQ92255_1

33. 3-Hydroxykynurenamine:oxygen oxidoreductase(deaminating)(flavin-containing), EC 1.4.3.4, 1.4.3.9
   O2 + 3-Hydroxykynurenamine -> H2O2 + NH3 + Quinoline-4,8-diol  (cytosol)
   Genes: QQQ92255_1

34. 5-Hydroxykynurenamine:oxygen oxidoreductase(deaminating)(flavin-containing), EC 1.4.3.4, 1.4.3.9
   O2 + 5-Hydroxykynurenamine -> H2O2 + NH3 + Quinoline-4,6-diol  (cytosol)
   Genes: QQQ92255_1

35. Chloroacetaldehyde:NAD+ oxidoreductase, EC 1.2.1.3, 1.1.1.70
   H2O + NAD + 2-Chloroethanal <-> 2 H+ + NADH + Chloroacetic acid  (cytosol)
   Genes: QQQ93628_1

36. Aldehyde:NAD+ oxidoreductase, EC 1.2.1.3, 1.1.1.70
   H2O + NAD + Perillaldehyde <-> 2 H+ + NADH + Perillic acid  (cytosol)
   Genes: QQQ93628_1

37. 1-octanal dehydrogenase (NAD+), EC 1.2.1.3, 1.1.1.70
   H2O + NAD + octanal <-> 2 H+ + NADH + octanoate  (cytosol)
   Genes: QQQ93628_1

38. fatty aldehyde dehydrogenase, EC 1.2.1.3, 1.1.1.70
   H2O + NAD + 1-Octanal <-> 2 H+ + NADH + octanoate  (cytosol)
   Genes: QQQ93628_1

39. didemethylcitalopram:oxygen oxidoreductase(deaminating)(flavin-containing), EC 1.4.3.4, 1.4.3.9
   H2O + O2 + Didemethylcitalopram -> H2O2 + NH3 + Citalopram aldehyde  (cytosol)
   Genes: QQQ92255_1

40. Citalopram:oxygen oxidoreductase(deaminating)(flavin-containing), EC 1.4.3.4, 1.4.3.9
   H2O + O2 + Citalopram -> H2O2 + (CH3)2NH + Citalopram aldehyde  (cytosol)
   Genes: QQQ92255_1

41. Demethylcitalopram:oxygen oxidoreductase(deaminating)(flavin-containing), EC 1.4.3.4, 1.4.3.9
   H2O + O2 + Demethylcitalopram -> H2O2 + Methanamine + Citalopram aldehyde  (cytosol)
   Genes: QQQ92255_1

42. 3-Butyn-1-al:NAD+ oxidoreductase, EC 1.2.1.3, 1.1.1.70
   H2O + NAD + 3-Butyn-1-al <-> 2 H+ + NADH + 3-Butynoate  (cytosol)
   Genes: QQQ93628_1

Genes: QQQ93628_1, QQQ94016_1, QQQ92255_1